# Biosynthesis of cofactors - Pseudomonas shahriarae (part 1 of 2)
KEGG pathway pshh01240
Organism: Pseudomonas shahriarae (Prokaryotes > Bacteria > other Gammaproteobacteria > Pseudomonas)
Derived from the reference map by orthology, which does not show that the pathway is active here.
Class: Pathway map

Heme biosynthesis, plants and bacteria, glutamate => heme (module M00121, complete in this genome)
Step 1: L-Glutamate => L-Glutamyl-tRNA(Glu). tRNA(Glu) + L-Glutamate + ATP <=> L-Glutamyl-tRNA(Glu) + Diphosphate + AMP (R05578, EC 6.1.1.17). Catalysed by glutamyl-tRNA synthetase: gltX (HU773_018545).
Step 2: L-Glutamyl-tRNA(Glu) => (S)-4-Amino-5-oxopentanoate. L-Glutamyl-tRNA(Glu) + NADPH + H+ <=> (S)-4-Amino-5-oxopentanoate + tRNA(Glu) + NADP+ (R04109, EC 1.2.1.70). Catalysed by glutamyl-tRNA reductase: hemA (HU773_005235).
Step 3: (S)-4-Amino-5-oxopentanoate => 5-Aminolevulinate. 5-Aminolevulinate <=> (S)-4-Amino-5-oxopentanoate (R02272, EC 5.4.3.8). Catalysed by glutamate-1-semialdehyde 2,1-aminomutase: hemL (HU773_024410).
Step 4: 5-Aminolevulinate => Porphobilinogen. 2 5-Aminolevulinate <=> Porphobilinogen + 2 H2O (R00036, EC 4.2.1.24). Catalysed by porphobilinogen synthase: hemB (HU773_017280), hemB (HU773_027070).
Step 5: Porphobilinogen => Hydroxymethylbilane. 4 Porphobilinogen + H2O <=> Hydroxymethylbilane + 4 Ammonia (R00084, EC 2.5.1.61). Catalysed by hydroxymethylbilane synthase: hemC (HU773_027170).
Step 6: Hydroxymethylbilane => Uroporphyrinogen III. Hydroxymethylbilane <=> Uroporphyrinogen III + H2O (R03165, EC 4.2.1.75). Catalysed by uroporphyrinogen-III synthase: HU773_027165.
Step 7: Uroporphyrinogen III => Coproporphyrinogen III. Uroporphyrinogen III <=> Coproporphyrinogen III + 4 CO2 (R03197, EC 4.1.1.37). Catalysed by uroporphyrinogen decarboxylase: hemE (HU773_002800).
Step 8: Coproporphyrinogen III => Protoporphyrinogen IX. Coproporphyrinogen III + Oxygen <=> Protoporphyrinogen IX + 2 CO2 + 2 H2O (R03220, EC 1.3.3.3). Catalysed by coproporphyrinogen III oxidase: hemF (HU773_001085). Alternatively: Coproporphyrinogen III + 2 S-Adenosyl-L-methionine <=> Protoporphyrinogen IX + 2 CO2 + 2 L-Methionine + 2 5'-Deoxyadenosine (R06895, EC 1.3.98.3). Catalysed by oxygen-independent coproporphyrinogen III oxidase: HU773_011725, hemN (HU773_011730), hemN (HU773_019815).
Step 9: Protoporphyrinogen IX => Protoporphyrin. Protoporphyrinogen IX + 3 Acceptor <=> Protoporphyrin + 3 Reduced acceptor (R12605, EC 1.3.99.-). Catalysed by protoporphyrinogen IX oxidase: hemJ (HU773_025300).
Step 10: Protoporphyrin => Heme. Protoporphyrin + Fe2+ <=> Heme + 2 H+ (R00310, EC 4.98.1.1). Catalysed by protoporphyrin/coproporphyrin ferrochelatase: hemH (HU773_005330).

Cobalamin biosynthesis, cobyrinate a,c-diamide => cobalamin (module M00122, complete in this genome)
Step 1: Cob(II)yrinate a,c diamide => Adenosyl cobyrinate a,c diamide. 2 ATP + 2 Cob(II)yrinate a,c diamide + [Reduced NADPH---hemoprotein reductase] <=> 2 Triphosphate + 2 Adenosyl cobyrinate a,c diamide + [Oxidized NADPH---hemoprotein reductase] (R12184, EC 2.5.1.17). Catalysed by cob(I)alamin adenosyltransferase: HU773_021635; cob(I)alamin adenosyltransferase: cobO (HU773_008125).
Step 2: Adenosyl cobyrinate a,c diamide => Adenosyl cobyrinate hexaamide. Adenosyl cobyrinate a,c diamide + 4 L-Glutamine + 4 ATP + 4 H2O <=> Adenosyl cobyrinate hexaamide + 4 L-Glutamate + 4 Orthophosphate + 4 ADP (R05225, EC 6.3.5.10). Catalysed by adenosylcobyric acid synthase: HU773_008150.
Step 3: Adenosyl cobyrinate hexaamide => Adenosyl cobinamide. ATP + Adenosyl cobyrinate hexaamide + (R)-1-Aminopropan-2-ol <=> ADP + Orthophosphate + Adenosyl cobinamide (R07302, EC 6.3.1.10). Catalysed by cobalamin biosynthesis protein CobC: cobD (HU773_008145); adenosylcobinamide-phosphate synthase: cbiB (HU773_008140).
Step 4: Adenosyl cobinamide => Adenosyl cobinamide phosphate. Adenosyl cobinamide + ATP <=> Adenosyl cobinamide phosphate + ADP (R05221, EC 2.7.1.156). Catalysed by adenosylcobinamide kinase / adenosylcobinamide-phosphate guanylyltransferase: cobU (HU773_008155). Alternatively: Adenosyl cobinamide + GTP <=> Adenosyl cobinamide phosphate + GDP (R06558, EC 2.7.1.156). Catalysed by adenosylcobinamide kinase / adenosylcobinamide-phosphate guanylyltransferase: cobU.
  Alternative to steps 3-4: Adenosyl cobyrinate hexaamide => Adenosyl cobinamide phosphate. Adenosyl cobyrinate hexaamide + D-1-Aminopropan-2-ol O-phosphate + ATP <=> Adenosyl cobinamide phosphate + ADP + Orthophosphate (R06529, EC 6.3.1.10). Catalysed by cobalamin biosynthesis protein CobC: cobD; adenosylcobinamide-phosphate synthase: cbiB.
Step 5: Adenosyl cobinamide phosphate => Adenosine-GDP-cobinamide. Adenosyl cobinamide phosphate + GTP <=> Adenosine-GDP-cobinamide + Diphosphate (R05222, EC 2.7.7.62). Catalysed by adenosylcobinamide kinase / adenosylcobinamide-phosphate guanylyltransferase: cobU.
Step 6: New starting compound: Dimethylbenzimidazole => N1-(5-Phospho-alpha-D-ribosyl)-5,6-dimethylbenzimidazole. Nicotinate D-ribonucleotide + Dimethylbenzimidazole <=> Nicotinate + N1-(5-Phospho-alpha-D-ribosyl)-5,6-dimethylbenzimidazole + H+ (R04148, EC 2.4.2.21). Catalysed by nicotinate-nucleotide--dimethylbenzimidazole phosphoribosyltransferase: cobT (HU773_008160).
Step 7: N1-(5-Phospho-alpha-D-ribosyl)-5,6-dimethylbenzimidazole => alpha-Ribazole. N1-(5-Phospho-alpha-D-ribosyl)-5,6-dimethylbenzimidazole + H2O <=> alpha-Ribazole + Orthophosphate (R04594, EC 3.1.3.73). Catalysed by alpha-ribazole phosphatase: HU773_008165.
Step 8: Adenosine-GDP-cobinamide + alpha-Ribazole => Cobamide coenzyme. Cobamide coenzyme + GMP <=> Adenosine-GDP-cobinamide + alpha-Ribazole (R05223, EC 2.7.8.26). Catalysed by adenosylcobinamide-GDP ribazoletransferase: HU773_008170.

Riboflavin biosynthesis, plants and bacteria, GTP => riboflavin/FMN/FAD (module M00125, complete in this genome)
Step 1: GTP => 2,5-Diamino-6-(5-phospho-D-ribosylamino)pyrimidin-4(3H)-one. GTP + 4 H2O <=> Formate + 2,5-Diamino-6-(5-phospho-D-ribosylamino)pyrimidin-4(3H)-one + 2 Orthophosphate (R00425, EC 3.5.4.25). Catalysed by GTP cyclohydrolase II: ribA (HU773_024845); 3,4-dihydroxy 2-butanone 4-phosphate synthase / GTP cyclohydrolase II: ribB (HU773_024870).
Step 2: 2,5-Diamino-6-(5-phospho-D-ribosylamino)pyrimidin-4(3H)-one => 5-Amino-6-(5'-phosphoribosylamino)uracil. 2,5-Diamino-6-(5-phospho-D-ribosylamino)pyrimidin-4(3H)-one + H2O <=> 5-Amino-6-(5'-phosphoribosylamino)uracil + Ammonia (R03459, EC 3.5.4.26). Catalysed by diaminohydroxyphosphoribosylaminopyrimidine deaminase / 5-amino-6-(5-phosphoribosylamino)uracil reductase: ribD (HU773_024880).
Step 3: 5-Amino-6-(5'-phosphoribosylamino)uracil => 5-Amino-6-(5'-phospho-D-ribitylamino)uracil. 5-Amino-6-(5'-phospho-D-ribitylamino)uracil + NADP+ <=> 5-Amino-6-(5'-phosphoribosylamino)uracil + NADPH + H+ (R03458, EC 1.1.1.193). Catalysed by diaminohydroxyphosphoribosylaminopyrimidine deaminase / 5-amino-6-(5-phosphoribosylamino)uracil reductase: ribD.
Step 4: 5-Amino-6-(5'-phospho-D-ribitylamino)uracil => 5-Amino-6-(1-D-ribitylamino)uracil. 5-Amino-6-(5'-phospho-D-ribitylamino)uracil + H2O <=> 5-Amino-6-(1-D-ribitylamino)uracil + Orthophosphate (R07280, EC 3.1.3.104). Catalysed by FMN hydrolase / 5-amino-6-(5-phospho-D-ribitylamino)uracil phosphatase: HU773_027245.
Step 5: New starting compound: D-Ribulose 5-phosphate => L-3,4-Dihydroxybutan-2-one 4-phosphate. D-Ribulose 5-phosphate <=> L-3,4-Dihydroxybutan-2-one 4-phosphate + Formate (R07281, EC 4.1.99.12). Catalysed by 3,4-dihydroxy 2-butanone 4-phosphate synthase / GTP cyclohydrolase II: ribB.
Step 6: 5-Amino-6-(1-D-ribitylamino)uracil + L-3,4-Dihydroxybutan-2-one 4-phosphate => 6,7-Dimethyl-8-(D-ribityl)lumazine. 5-Amino-6-(1-D-ribitylamino)uracil + L-3,4-Dihydroxybutan-2-one 4-phosphate <=> 6,7-Dimethyl-8-(D-ribityl)lumazine + 2 H2O + Orthophosphate (R04457, EC 2.5.1.78). Catalysed by 6,7-dimethyl-8-ribityllumazine synthase: HU773_020830, ribE (HU773_024865).
Step 7: 6,7-Dimethyl-8-(D-ribityl)lumazine => Riboflavin. 2 6,7-Dimethyl-8-(D-ribityl)lumazine <=> Riboflavin + 5-Amino-6-(1-D-ribitylamino)uracil (R00066, EC 2.5.1.9). Catalysed by riboflavin synthase: HU773_024875.
Step 8: Riboflavin => FMN. ATP + Riboflavin <=> ADP + FMN (R00549, EC 2.7.1.26). Catalysed by riboflavin kinase / FMN adenylyltransferase: ribF (HU773_024005).
Step 9: FMN => FAD. ATP + FMN <=> Diphosphate + FAD (R00161, EC 2.7.7.2). Catalysed by riboflavin kinase / FMN adenylyltransferase: ribF.

Ubiquinone biosynthesis, prokaryotes, chorismate (+ polyprenyl-PP) => ubiquinol (module M00117, complete in this genome)
Step 1: Chorismate <=> 4-Hydroxybenzoate. 4-Hydroxybenzoate + Pyruvate <=> Chorismate (R01302, EC 4.1.3.40). Catalysed by chorismate lyase: HU773_000395.
Step 2: 4-Hydroxybenzoate + all-trans-Polyprenyl diphosphate => 4-Hydroxy-3-polyprenylbenzoate. all-trans-Polyprenyl diphosphate + 4-Hydroxybenzoate <=> 4-Hydroxy-3-polyprenylbenzoate + Diphosphate (R05000, EC 2.5.1.39). Catalysed by 4-hydroxybenzoate polyprenyltransferase: ubiA (HU773_000400).
Step 3: 4-Hydroxy-3-polyprenylbenzoate => 2-Polyprenylphenol. 2-Polyprenylphenol + CO2 <=> 4-Hydroxy-3-polyprenylbenzoate (R04985, EC 4.1.1.98). Catalysed by 4-hydroxy-3-polyprenylbenzoate decarboxylase: ubiD (HU773_026995); flavin prenyltransferase: ubiX (HU773_024630).
Step 4: 2-Polyprenylphenol => 2-Polyprenyl-6-hydroxyphenol. 2-Polyprenylphenol + NADPH + H+ + Oxygen <=> 2-Polyprenyl-6-hydroxyphenol + NADP+ + H2O (R08768, EC 1.14.13.240). Catalysed by 2-polyprenylphenol 6-hydroxylase: HU773_026890.
Step 5: 2-Polyprenyl-6-hydroxyphenol => 2-Polyprenyl-6-methoxyphenol. 2-Polyprenyl-6-hydroxyphenol + S-Adenosyl-L-methionine <=> 2-Polyprenyl-6-methoxyphenol + S-Adenosyl-L-homocysteine (R08769, EC 2.1.1.222). Catalysed by 2-polyprenyl-6-hydroxyphenyl methylase / 3-demethylubiquinone-9 3-methyltransferase: HU773_009860.
Step 6: 2-Polyprenyl-6-methoxyphenol => 2-Methoxy-6-all-trans-polyprenyl-1,4-benzoquinol. 2-Polyprenyl-6-methoxyphenol + Oxygen <=> 2-Methoxy-6-all-trans-polyprenyl-1,4-benzoquinol + H2O (R12658, EC 1.14.13.-). Catalysed by 2-octaprenyl-6-methoxyphenol hydroxylase: ubiH (HU773_026900).
Step 7: 2-Methoxy-6-all-trans-polyprenyl-1,4-benzoquinol => 5-Methoxy-2-methyl-3-(all-trans-polyprenyl)benzene-1,4-diol. S-Adenosyl-L-methionine + 2-Methoxy-6-all-trans-polyprenyl-1,4-benzoquinol <=> S-Adenosyl-L-homocysteine + 5-Methoxy-2-methyl-3-(all-trans-polyprenyl)benzene-1,4-diol (R09737, EC 2.1.1.201). Catalysed by demethylmenaquinone methyltransferase / 2-methoxy-6-polyprenyl-1,4-benzoquinol methylase: ubiE (HU773_002655).
Step 8: 5-Methoxy-2-methyl-3-(all-trans-polyprenyl)benzene-1,4-diol => 3-Demethylubiquinol. 5-Methoxy-2-methyl-3-(all-trans-polyprenyl)benzene-1,4-diol + Reduced acceptor + Oxygen <=> 3-Demethylubiquinol + Acceptor + H2O (R12067, EC 1.14.99.60). Catalysed by 3-demethoxyubiquinol 3-hydroxylase: coq7 (HU773_025325).
Step 9: 3-Demethylubiquinol => Ubiquinol. S-Adenosyl-L-methionine + 3-Demethylubiquinol <=> S-Adenosyl-L-homocysteine + Ubiquinol (R12657, EC 2.1.1.64). Catalysed by 2-polyprenyl-6-hydroxyphenyl methylase / 3-demethylubiquinone-9 3-methyltransferase: HU773_009860.

Siroheme biosynthesis, glutamyl-tRNA => siroheme (module M00846, complete in this genome)
Step 1: L-Glutamyl-tRNA(Glu) => (S)-4-Amino-5-oxopentanoate. Reaction R04109 (hemA), as in step 2 of module M00121.
Step 2: (S)-4-Amino-5-oxopentanoate => 5-Aminolevulinate. Reaction R02272 (hemL), as in step 3 of module M00121.
Step 3: 5-Aminolevulinate => Porphobilinogen. Reaction R00036 (hemB), as in step 4 of module M00121.
Step 4: Porphobilinogen => Hydroxymethylbilane. Reaction R00084 (hemC), as in step 5 of module M00121.
Step 5: Hydroxymethylbilane => Uroporphyrinogen III. Reaction R03165 (HU773_027165), as in step 6 of module M00121.
Step 6: Uroporphyrinogen III => Precorrin 2. 2 S-Adenosyl-L-methionine + Uroporphyrinogen III <=> 2 S-Adenosyl-L-homocysteine + Precorrin 2 (R03194, EC 2.1.1.107). Catalysed by uroporphyrin-III C-methyltransferase / precorrin-2 dehydrogenase / sirohydrochlorin ferrochelatase: cysG (HU773_016305); uroporphyrin-III C-methyltransferase: cobA (HU773_015150), cobA (HU773_020025); uroporphyrin-III C-methyltransferase: HU773_027160.
Step 7: Precorrin 2 => Sirohydrochlorin. Precorrin 2 + NAD+ <=> Sirohydrochlorin + NADH + H+ (R03947, EC 1.3.1.76). Catalysed by uroporphyrin-III C-methyltransferase / precorrin-2 dehydrogenase / sirohydrochlorin ferrochelatase: cysG.
Step 8: Sirohydrochlorin => Siroheme. Siroheme + 2 H+ <=> Fe2+ + Sirohydrochlorin (R02864, EC 4.99.1.4). Catalysed by uroporphyrin-III C-methyltransferase / precorrin-2 dehydrogenase / sirohydrochlorin ferrochelatase: cysG.

Ubiquinone biosynthesis, O2-independent, prokaryotes, chorismate (+ polyprenyl-PP) => ubiquinol (module M00989, complete in this genome)
Step 1: Chorismate <=> 4-Hydroxybenzoate. Reaction R01302 (HU773_000395), as in step 1 of module M00117.
Step 2: 4-Hydroxybenzoate + all-trans-Polyprenyl diphosphate => 4-Hydroxy-3-polyprenylbenzoate. Reaction R05000 (ubiA), as in step 2 of module M00117.
Step 3: 4-Hydroxy-3-polyprenylbenzoate => 2-Polyprenylphenol. Reaction R04985 (ubiD, ubiX), as in step 3 of module M00117.
Step 4: 2-Polyprenylphenol => 2-Polyprenyl-6-hydroxyphenol. 2-Polyprenylphenol + Prephenate + Acceptor <=> 2-Polyprenyl-6-hydroxyphenol + Phenylpyruvate + CO2 + Reduced acceptor (R13439, EC 1.97.1.15). Catalysed by 2-(all-trans-polyprenyl)phenol 6-hydroxylase (prephenate) UbiU: HU773_012585; 2-(all-trans-polyprenyl)phenol 6-hydroxylase (prephenate) UbiV: HU773_012590.
Step 5: 2-Polyprenyl-6-hydroxyphenol => 2-Polyprenyl-6-methoxyphenol. Reaction R08769 (HU773_009860), as in step 5 of module M00117.
Step 6: 2-Polyprenyl-6-methoxyphenol => 2-Methoxy-6-all-trans-polyprenyl-1,4-benzoquinol. 2-Polyprenyl-6-methoxyphenol + Prephenate + Acceptor <=> 2-Methoxy-6-all-trans-polyprenyl-1,4-benzoquinol + Phenylpyruvate + CO2 + Reduced acceptor (R13440, EC 1.97.1.15). Catalysed by 2-(all-trans-polyprenyl)phenol 6-hydroxylase (prephenate) UbiU: HU773_012585; 2-(all-trans-polyprenyl)phenol 6-hydroxylase (prephenate) UbiV: HU773_012590.
Step 7: 2-Methoxy-6-all-trans-polyprenyl-1,4-benzoquinol => 5-Methoxy-2-methyl-3-(all-trans-polyprenyl)benzene-1,4-diol. Reaction R09737 (ubiE), as in step 7 of module M00117.
Step 8: 5-Methoxy-2-methyl-3-(all-trans-polyprenyl)benzene-1,4-diol => 3-Demethylubiquinol. 5-Methoxy-2-methyl-3-(all-trans-polyprenyl)benzene-1,4-diol + Prephenate + Acceptor <=> 3-Demethylubiquinol + Phenylpyruvate + CO2 + Reduced acceptor (R13441, EC 1.97.1.15). Catalysed by 2-(all-trans-polyprenyl)phenol 6-hydroxylase (prephenate) UbiU: HU773_012585; 2-(all-trans-polyprenyl)phenol 6-hydroxylase (prephenate) UbiV: HU773_012590.
Step 9: 3-Demethylubiquinol => Ubiquinol. Reaction R12657 (HU773_009860), as in step 9 of module M00117.

Tetrahydrofolate biosynthesis, GTP => THF (module M00126, complete in this genome)
Step 1: GTP => Formamidopyrimidine nucleoside triphosphate. GTP + H2O <=> Formamidopyrimidine nucleoside triphosphate (R00428, EC 3.5.4.16). Catalysed by GTP cyclohydrolase IA: folE (HU773_009370), folE (HU773_013985); GTP cyclohydrolase IB: HU773_000760.
Step 2: Formamidopyrimidine nucleoside triphosphate => 2,5-Diaminopyrimidine nucleoside triphosphate. Formamidopyrimidine nucleoside triphosphate + H2O <=> 2,5-Diaminopyrimidine nucleoside triphosphate + Formate (R05046, EC 3.5.4.16). Catalysed by GTP cyclohydrolase IA: folE; GTP cyclohydrolase IB: HU773_000760.
Step 3: 2,5-Diaminopyrimidine nucleoside triphosphate <=> 2,5-Diamino-6-(5'-triphosphoryl-3',4'-trihydroxy-2'-oxopentyl)-amino-4-oxopyrimidine (R05048, EC 3.5.4.16). Catalysed by GTP cyclohydrolase IA: folE; GTP cyclohydrolase IB: HU773_000760.
Step 4: 2,5-Diamino-6-(5'-triphosphoryl-3',4'-trihydroxy-2'-oxopentyl)-amino-4-oxopyrimidine => 7,8-Dihydroneopterin 3'-triphosphate. 7,8-Dihydroneopterin 3'-triphosphate + H2O <=> 2,5-Diamino-6-(5'-triphosphoryl-3',4'-trihydroxy-2'-oxopentyl)-amino-4-oxopyrimidine (R04639, EC 3.5.4.16). Catalysed by GTP cyclohydrolase IA: folE; GTP cyclohydrolase IB: HU773_000760.
Step 5: 7,8-Dihydroneopterin 3'-triphosphate => Dihydroneopterin phosphate. Reaction R04638. No gene is listed for this step.
Step 6: Dihydroneopterin phosphate => 7,8-Dihydroneopterin. Reaction R04621. No gene is listed for this step.
  Alternative to steps 5-6: 7,8-Dihydroneopterin 3'-triphosphate => 7,8-Dihydroneopterin. 7,8-Dihydroneopterin 3'-triphosphate + 3 H2O <=> 7,8-Dihydroneopterin + 3 Orthophosphate (R04620, EC 3.1.3.1). Catalysed by alkaline phosphatase D: family.
Step 7: 7,8-Dihydroneopterin => 6-(Hydroxymethyl)-7,8-dihydropterin. 7,8-Dihydroneopterin <=> Glycolaldehyde + 6-(Hydroxymethyl)-7,8-dihydropterin (R03504, EC 4.1.2.25). Catalysed by 7,8-dihydroneopterin aldolase/epimerase/oxygenase: folB (HU773_025495).
Step 8: 6-(Hydroxymethyl)-7,8-dihydropterin => 6-Hydroxymethyl-7,8-dihydropterin diphosphate. ATP + 6-(Hydroxymethyl)-7,8-dihydropterin <=> AMP + 6-Hydroxymethyl-7,8-dihydropterin diphosphate (R03503, EC 2.7.6.3). Catalysed by 2-amino-4-hydroxy-6-hydroxymethyldihydropteridine diphosphokinase: folK (HU773_004745), folK (HU773_025490).
Step 9: From the product of step 7: 6-(Hydroxymethyl)-7,8-dihydropterin => Dihydropteroate. 6-(Hydroxymethyl)-7,8-dihydropterin + 4-Aminobenzoate <=> Dihydropteroate + H2O (R03066, EC 2.5.1.15). Catalysed by dihydropteroate synthase: folP (HU773_004640).
Step 10: From the product of step 8: 6-Hydroxymethyl-7,8-dihydropterin diphosphate => Dihydropteroate. 6-Hydroxymethyl-7,8-dihydropterin diphosphate + 4-Aminobenzoate <=> Diphosphate + Dihydropteroate (R03067, EC 2.5.1.15). Catalysed by dihydropteroate synthase: folP.
Step 11: Dihydropteroate => Dihydrofolate. ATP + Dihydropteroate + L-Glutamate <=> ADP + Orthophosphate + Dihydrofolate (R02237, EC 6.3.2.12, 6.3.2.17). Catalysed by dihydrofolate synthase / folylpolyglutamate synthase: folC (HU773_018420).
Step 12: Dihydrofolate <=> Tetrahydrofolate. Tetrahydrofolate + NAD+ <=> Dihydrofolate + NADH + H+ (R00936, EC 1.5.1.3). Catalysed by dihydrofolate reductase: HU773_026545. Alternatively: Tetrahydrofolate + NADP+ <=> Dihydrofolate + NADPH + H+ (R00939, EC 1.5.1.3). Catalysed by dihydrofolate reductase: HU773_026545.

NAD biosynthesis, aspartate => quinolinate => NAD (module M00115, complete in this genome)
Step 1: L-Aspartate => Iminoaspartate. L-Aspartate + Oxygen <=> Iminoaspartate + Hydrogen peroxide (R00481, EC 1.4.3.16). Catalysed by L-aspartate oxidase: nadB (HU773_007500). Alternatively: L-Aspartate + NAD+ <=> Iminoaspartate + NADH + H+ (R07410, EC 1.4.1.21). Catalysed by aspartate dehydrogenase: HU773_000560. Alternatively: L-Aspartate + NADP+ <=> Iminoaspartate + NADPH + H+ (R07407, EC 1.4.1.21). Catalysed by aspartate dehydrogenase: HU773_000560.
Step 2: Iminoaspartate => Quinolinate. Quinolinate + 2 H2O + Orthophosphate <=> Iminoaspartate + Glycerone phosphate (R04292, EC 2.5.1.72). Catalysed by quinolinate synthase: nadA (HU773_021475).
Step 3: Quinolinate => Nicotinate D-ribonucleotide. Nicotinate D-ribonucleotide + Diphosphate + CO2 <=> Quinolinate + 5-Phospho-alpha-D-ribose 1-diphosphate (R03348, EC 2.4.2.19). Catalysed by nicotinate-nucleotide pyrophosphorylase (carboxylating): nadC (HU773_023835).
Step 4: Nicotinate D-ribonucleotide => Deamino-NAD+. ATP + Nicotinate D-ribonucleotide <=> Diphosphate + Deamino-NAD+ (R03005, EC 2.7.7.18). Catalysed by nicotinate-nucleotide adenylyltransferase: nadD (HU773_024570).
Step 5: Deamino-NAD+ => NAD+. ATP + Deamino-NAD+ + Ammonia <=> AMP + Diphosphate + NAD+ (R00189, EC 6.3.1.5). Catalysed by NAD+ synthase: nadE (HU773_003440).

Pyridoxal phosphate biosynthesis, erythrose-4P => pyridoxal-P (module M00124, complete in this genome)
Step 1: D-Erythrose 4-phosphate <=> 4-Phospho-D-erythronate. D-Erythrose 4-phosphate + NAD+ + H2O <=> 4-Phospho-D-erythronate + NADH + H+ (R01825, EC 1.2.1.72). Catalysed by D-erythrose 4-phosphate dehydrogenase: epd (HU773_026075).
Step 2: 4-Phospho-D-erythronate <=> 2-Oxo-3-hydroxy-4-phosphobutanoate. 4-Phospho-D-erythronate + NAD+ <=> 2-Oxo-3-hydroxy-4-phosphobutanoate + NADH + H+ (R04210, EC 1.1.1.290). Catalysed by erythronate-4-phosphate dehydrogenase: pdxB (HU773_019650).
Step 3: 2-Oxo-3-hydroxy-4-phosphobutanoate <=> O-Phospho-4-hydroxy-L-threonine. O-Phospho-4-hydroxy-L-threonine + 2-Oxoglutarate <=> 2-Oxo-3-hydroxy-4-phosphobutanoate + L-Glutamate (R05085, EC 2.6.1.52). Catalysed by phosphoserine aminotransferase: serC (HU773_009885).
Step 4: O-Phospho-4-hydroxy-L-threonine => 2-Amino-3-oxo-4-phosphonooxybutyrate. O-Phospho-4-hydroxy-L-threonine + NAD+ <=> 2-Amino-3-oxo-4-phosphonooxybutyrate + NADH + H+ (R05681, EC 1.1.1.262). Catalysed by 4-hydroxythreonine-4-phosphate dehydrogenase: pdxA (HU773_025445).
Step 5: 2-Amino-3-oxo-4-phosphonooxybutyrate => 3-Amino-2-oxopropyl phosphate. 2-Amino-3-oxo-4-phosphonooxybutyrate <=> 3-Amino-2-oxopropyl phosphate + CO2 (R07406, EC 1.1.1.262). Catalysed by 4-hydroxythreonine-4-phosphate dehydrogenase: pdxA.
Step 6: 3-Amino-2-oxopropyl phosphate => Pyridoxine phosphate. 3-Amino-2-oxopropyl phosphate + 1-Deoxy-D-xylulose 5-phosphate <=> Pyridoxine phosphate + Orthophosphate + 2 H2O (R05838, EC 2.6.99.2). Catalysed by pyridoxine 5-phosphate synthase: pdxJ (HU773_022600).
Step 7: Pyridoxine phosphate => Pyridoxal phosphate. Pyridoxine phosphate + Oxygen <=> Hydrogen peroxide + Pyridoxal phosphate (R00278, EC 1.4.3.5). Catalysed by pyridoxamine 5'-phosphate oxidase: pdxH (HU773_006965), pdxH (HU773_012570).

Pyrimidine ribonucleotide biosynthesis, UMP => UDP/UTP,CDP/CTP (module M00052, complete in this genome)
Step 1: UMP <=> UDP. ATP + UMP <=> ADP + UDP (R00158, EC 2.7.4.22). Catalysed by uridylate kinase: pyrH (HU773_006705).
Step 2: UDP <=> UTP. ATP + UDP <=> ADP + UTP (R00156, EC 2.7.4.6). Catalysed by nucleoside-diphosphate kinase: ndk (HU773_006105).
Step 3: UTP => CTP. ATP + UTP + Ammonia <=> ADP + Orthophosphate + CTP (R00571, EC 6.3.4.2). Catalysed by CTP synthase: HU773_006785. Alternatively: ATP + UTP + L-Glutamine + H2O <=> ADP + Orthophosphate + CTP + L-Glutamate (R00573, EC 6.3.4.2). Catalysed by CTP synthase: HU773_006785.
Step 4: CTP <=> CDP. ATP + CDP <=> ADP + CTP (R00570, EC 2.7.4.6). Catalysed by nucleoside-diphosphate kinase: ndk.

Coenzyme A biosynthesis, pantothenate => CoA (module M00120, complete in this genome)
Step 1: Pantothenate => D-4'-Phosphopantothenate. ATP + Pantothenate <=> ADP + D-4'-Phosphopantothenate (R03018, EC 2.7.1.33). Catalysed by type III pantothenate kinase: HU773_025240.
Step 2: D-4'-Phosphopantothenate => (R)-4'-Phosphopantothenoyl-L-cysteine. CTP + D-4'-Phosphopantothenate + L-Cysteine <=> CMP + Diphosphate + (R)-4'-Phosphopantothenoyl-L-cysteine (R04231, EC 6.3.2.5). Catalysed by phosphopantothenoylcysteine decarboxylase / phosphopantothenate---cysteine ligase: coaBC (HU773_000110).
Step 3: (R)-4'-Phosphopantothenoyl-L-cysteine => Pantetheine 4'-phosphate. (R)-4'-Phosphopantothenoyl-L-cysteine <=> Pantetheine 4'-phosphate + CO2 (R03269, EC 4.1.1.36). Catalysed by phosphopantothenoylcysteine decarboxylase / phosphopantothenate---cysteine ligase: coaBC.
Step 4: Pantetheine 4'-phosphate => Dephospho-CoA. ATP + Pantetheine 4'-phosphate <=> Diphosphate + Dephospho-CoA (R03035, EC 2.7.7.3). Catalysed by pantetheine-phosphate adenylyltransferase: coaD (HU773_026490).
Step 5: Dephospho-CoA => CoA. ATP + Dephospho-CoA <=> ADP + CoA (R00130, EC 2.7.1.24). Catalysed by dephospho-CoA kinase: coaE (HU773_023870).

Biotin biosynthesis, pimeloyl-ACP/CoA => biotin (module M00123, complete in this genome)
Step 1: Pimeloyl-[acyl-carrier protein] => 8-Amino-7-oxononanoate. Pimeloyl-[acyl-carrier protein] + L-Alanine <=> 8-Amino-7-oxononanoate + Acyl-carrier protein + CO2 (R10124, EC 2.3.1.47). Catalysed by 8-amino-7-oxononanoate synthase: bioF (HU773_025645).
Step 2: New starting compound: Pimeloyl-CoA => 8-Amino-7-oxononanoate. Pimeloyl-CoA + L-Alanine <=> 8-Amino-7-oxononanoate + CoA + CO2 (R03210, EC 2.3.1.47). Catalysed by 8-amino-7-oxononanoate synthase: bioF.
Step 3: 8-Amino-7-oxononanoate => 7,8-Diaminononanoate. S-Adenosyl-L-methionine + 8-Amino-7-oxononanoate <=> S-Adenosyl-4-methylthio-2-oxobutanoate + 7,8-Diaminononanoate (R03231, EC 2.6.1.62). Catalysed by adenosylmethionine---8-amino-7-oxononanoate aminotransferase: HU773_026180.
Step 4: 7,8-Diaminononanoate => Dethiobiotin. ATP + 7,8-Diaminononanoate + CO2 <=> ADP + Orthophosphate + Dethiobiotin (R03182, EC 6.3.3.3). Catalysed by dethiobiotin synthetase: bioD (HU773_025630).
Step 5: Dethiobiotin => Biotin. Dethiobiotin + Sulfur donor + 2 S-Adenosyl-L-methionine + 2 e- + 2 H+ <=> Biotin + 2 L-Methionine + 2 5'-Deoxyadenosine (R01078, EC 2.8.1.6). Catalysed by biotin synthase: bioB (HU773_025650).

Molybdenum cofactor biosynthesis, GTP => molybdenum cofactor (module M00880, complete in this genome)
Step 1: GTP => (8S)-3',8-Cyclo-7,8-dihydroguanosine 5'-triphosphate. GTP + S-Adenosyl-L-methionine + Reduced acceptor <=> (8S)-3',8-Cyclo-7,8-dihydroguanosine 5'-triphosphate + 5'-Deoxyadenosine + L-Methionine + Acceptor (R09394, EC 4.1.99.22). Catalysed by GTP 3',8-cyclase: HU773_013700, moaA (HU773_015000), HU773_020400.
Step 2: (8S)-3',8-Cyclo-7,8-dihydroguanosine 5'-triphosphate => Precursor Z. (8S)-3',8-Cyclo-7,8-dihydroguanosine 5'-triphosphate + H2O <=> Precursor Z + Diphosphate (R11372, EC 4.6.1.17). Catalysed by cyclic pyranopterin monophosphate synthase: moaC (HU773_022815).
Step 3: Precursor Z => Molybdopterin. Precursor Z + 2 Thiocarboxy-[sulfur-carrier protein] <=> Molybdopterin + 2 Sulfur-carrier protein (R09395, EC 2.8.1.12). Catalysed by molybdopterin synthase catalytic subunit: moaE (HU773_022805).
Step 4: Molybdopterin => Adenylated molybdopterin. ATP + Molybdopterin <=> Diphosphate + Adenylated molybdopterin (R09726, EC 2.7.7.75). Catalysed by molybdopterin adenylyltransferase: moaB (HU773_010385), moaB (HU773_012575).
Step 5: Adenylated molybdopterin => Molybdoenzyme molybdenum cofactor. Adenylated molybdopterin + Molybdate <=> Molybdoenzyme molybdenum cofactor + AMP + H2O (R09735, EC 2.10.1.1). Catalysed by molybdopterin molybdotransferase: HU773_010390, HU773_012580.

Adenine ribonucleotide biosynthesis, IMP => ADP,ATP (module M00049, complete in this genome)
Step 1: IMP => N6-(1,2-Dicarboxyethyl)-AMP. GTP + IMP + L-Aspartate <=> GDP + Orthophosphate + N6-(1,2-Dicarboxyethyl)-AMP (R01135, EC 6.3.4.4). Catalysed by adenylosuccinate synthase: HU773_003325.
Step 2: N6-(1,2-Dicarboxyethyl)-AMP => AMP. N6-(1,2-Dicarboxyethyl)-AMP <=> Fumarate + AMP (R01083, EC 4.3.2.2). Catalysed by adenylosuccinate lyase: purB (HU773_016390).
Step 3: AMP => ADP. ATP + AMP <=> 2 ADP (R00127, EC 2.7.4.3). Catalysed by adenylate kinase: adk (HU773_006550).
Step 4: ADP => ATP. ATP + NDP <=> ADP + Nucleoside triphosphate (R00331, EC 2.7.4.6). Catalysed by nucleoside-diphosphate kinase: ndk.
